One subsystem of BbigeminaBOND (maureencarey/paradigm), a genome-scale metabolic model of an organism or community that the file does not name: 3 reactions and 2 genes.
The model file names no subsystems; reactions are grouped by the subsystem or pathway that their identifiers have in BiGG, VMH, KEGG or MetaCyc, so a group may be only a fragment of its pathway.

reaction | equation | compartment | EC | gene rule | PMID
Selenomethionine adenosyltransferase | ATP + H2O + Selenomethionine -> Phosphate + Diphosphate + Se-Adenosylselenomethionine | cytosol | 2.5.1.6 | BBBOND_0313510-t26_1-p1 | -
Se-Adenosylselenohomocysteine hydrolase | H2O + Se-Adenosylselenohomocysteine -> Adenosine + H+ + Selenohomocysteine | cytosol | 3.3.1.1 | BBBOND_0207290-t26_1-p1 | -
Selenite:ferredoxin oxidoreductase, cytosol | 6 Reduced ferredoxin + Selenite -> 6 Oxidized ferredoxin + 3 H2O + 6 H+ + Selenide | cytosol | 1.8.7.1 | - | -

Subsystem: Selenoamino acid metabolism